Fructose and mannose metabolism in Bacillus subtilis QB928
Subsystem of Path2Models BMID000000142094, a genome-scale metabolic model of Bacillus subtilis QB928. It holds 19 reactions and 22 genes.
The model assigns no subsystems; reactions are grouped by the KEGG pathway of their KEGG reaction, so a group may be only a fragment of its pathway. Arrows are two-way because the pipeline did not curate directions.

reaction | equation | compartment | EC | gene rule | PMID
MNXR2184_i: D-fructose-1,6-bisphosphate D-glyceraldehyde-3-phosphate-lyase (glycerone-phosphate-forming) | D-fructofuranose 1,6-bisphosphate(4-) ⇌ D-glyceraldehyde 3-phosphate + glycerone phosphate | intracellular | 4.1.2.13 | B657_37120 | -
MNXR5115_i: D-glyceraldehyde-3-phosphate aldose-ketose-isomerase | glycerone phosphate ⇌ D-glyceraldehyde 3-phosphate | intracellular | 5.3.1.1 | B657_33920 | -
MNXR2185_i: D-Fructose 1-phosphate D-glyceraldehyde-3-phosphate-lyase | D-glyceraldehyde + glycerone phosphate ⇌ D-fructofuranose 1-phosphate(2-) | intracellular | 4.1.2.13 | B657_37120 | -
MNXR59461_i: Protein-N(pai)-phosphohistidine:sugar N(pai)-phosphotransferase | 2 H(+) + Protein histidine + D-fructofuranose 1-phosphate(2-) ⇌ beta-D-fructofuranose + Protein N(pi)-phospho-L-histidine | intracellular | 2.7.1.69 | B657_12010 or B657_14400 | -
MNXR35750_i: Protein-N(pai)-phosphohistidine:sugar N(pai)-phosphotransferase | 2 H(+) + Protein histidine + D-sorbitol-6-phosphate ⇌ D-mannitol + Protein N(pi)-phospho-L-histidine | intracellular | 2.7.1.69 | B657_03981 or B657_03982 | -
MNXR15097_i: Protein-N(pai)-phosphohistidine:sugar N(pai)-phosphotransferase | 2 H(+) + D-mannopyranose 6-phosphate(2-) + Protein histidine ⇌ D-mannopyranose + Protein N(pi)-phospho-L-histidine | intracellular | 2.7.1.69 | B657_27040 or B657_27050 | -
MNXR2949_i: ATP:D-mannose 6-phosphotransferase | H(+) + D-mannopyranose 6-phosphate(2-) + ADP ⇌ D-mannopyranose + ATP | intracellular | 2.7.1.1, 2.7.1.7 | B657_27040 or B657_27050 | -
MNXR55906_i: D-Glucitol:NAD+ 2-oxidoreductase | H(+) + NADH(2-) + beta-D-fructofuranose ⇌ D-glucitol + NAD(+) | intracellular | 1.1.1.12, 1.1.1.14, 1.1.1.15, 1.1.1.9 | B657_06150 | -
MNXR35749_i: D-Mannitol-1-phosphate:NAD+ 5-oxidoreductase | H(+) + NADH(2-) + beta-D-fructofuranose 6-phosphate(2-) ⇌ NAD(+) + D-sorbitol-6-phosphate | intracellular | 1.1.1.140, 1.1.1.17 | B657_03990 | -
MNXR59201_i: alpha-D-Glucose aldose-ketose-isomerase | alpha-D-glucose ⇌ beta-D-fructofuranose | intracellular | 5.3.1.5 | B657_17600 | -
MNXR35952_i: ATP:D-fructose 6-phosphotransferase | H(+) + ADP + beta-D-fructofuranose 6-phosphate(2-) ⇌ beta-D-fructofuranose + ATP | intracellular | 2.7.1.1, 2.7.1.4 | B657_05860 or B657_06170 | -
MNXR20480_i: ATP:D-fructose 1-phosphotransferase | H(+) + ADP + D-fructofuranose 1-phosphate(2-) ⇌ beta-D-fructofuranose + ATP | intracellular | 2.7.1.3 | B657_12010 or B657_14400 | -
MNXR2301_i: ATP:D-fructose-1-phosphate 6-phosphotransferase | H(+) + D-fructofuranose 1,6-bisphosphate(4-) + ADP ⇌ ATP + D-fructofuranose 1-phosphate(2-) | intracellular | 2.7.1.56 | B657_14390 | -
MNXR39694_i: ATP:D-fructose-6-phosphate 1-phosphotransferase | H(+) + D-fructofuranose 1,6-bisphosphate(4-) + ADP ⇌ ATP + beta-D-fructofuranose 6-phosphate(2-) | intracellular | 2.7.1.11 | B657_29190 or B657_37090 or B657_40190 | -
MNXR39683_i: D-Fructose-1,6-bisphosphate 1-phosphohydrolase | H2O + D-fructofuranose 1,6-bisphosphate(4-) ⇌ beta-D-fructofuranose 6-phosphate(2-) + phosphate | intracellular | 3.1.3.11 | B657_37090 or B657_40190 or B657_29190 | -
MNXR35641_i: D-mannose-6-phosphate aldose-ketose-isomerase | beta-D-fructofuranose 6-phosphate(2-) ⇌ D-mannopyranose 6-phosphate(2-) | intracellular | 5.3.1.8 | B657_05870 or B657_12020 or B657_35790 | -
MNXR39690_i: diphosphate:D-fructose-6-phosphate 1-phosphotransferase | H(+) + D-fructofuranose 1,6-bisphosphate(4-) + phosphate ⇌ diphosphate(3-) + beta-D-fructofuranose 6-phosphate(2-) | intracellular | 2.7.1.90 | B657_29190 or B657_37090 or B657_40190 | -
MNXR4631_i: ATP:L-rhamnulose 1-phosphotransferase | H(+) + L-rhamnulose 1-phosphate(2-) + ADP ⇌ L-rhamnulose + ATP | intracellular | 2.7.1.5 | B657_31200 | -
MNXR4630_i: L-Rhamnose ketol-isomerase | L-rhamnulose ⇌ L-rhamnopyranose | intracellular | 5.3.1.14 | B657_31180 | -